One subsystem of SRR9275155.asm1 (Gibbons-Lab/2021_microbiome_course_data), a genome-scale metabolic model of an organism or community that the file does not name: 19 reactions and 22 genes.
The model file names no subsystems; reactions are grouped by the subsystem or pathway that their identifiers have in BiGG, VMH, KEGG or MetaCyc, so a group may be only a fragment of its pathway.

reaction | equation | compartment | EC | gene rule | PMID
Alkaline phosphatase  Dihydroneopterin | 2-Amino-4-hydroxy-6-(erythro-1,2,3-trihydroxypropyl)dihydropteridine triphosphate + 3 H2O => Dihydroneopterin + 2 H+ + 3 Phosphate | cytosol | 3.1.3.1 | k141_105_18 or k141_119_1 | -
Folate reductase | Folate + NADPH + H+ => 7,8-Dihydrofolate + NADP+ | cytosol | 1.5.1.3 | k141_73_42 | -
Formimidoyltransferase cyclodeaminase reversible | 5-Formiminotetrahydrofolate + 2 H+ => 5,10-Methenyltetrahydrofolate + Ammonium | cytosol | 4.3.1.4 | k141_142_107 or k141_142_110 | -
Methenyltetrahydrofolate cyclohydrolase | H2O + 5,10-Methenyltetrahydrofolate <=> 10-Formyltetrahydrofolate + H+ | cytosol | 1.5.1.15, 3.5.4.9 | k141_111_67 or k141_142_110 or k141_46_70 | -
Formyltetrahydrofolate deformylase | 10-Formyltetrahydrofolate + H2O => Formate + H+ + 5,6,7,8-Tetrahydrofolate | cytosol | 3.5.1.10 | k141_103_6 | -
Formate-tetrahydrofolate ligase | ATP + Formate + 5,6,7,8-Tetrahydrofolate => 10-Formyltetrahydrofolate + ADP + Phosphate | cytosol | 6.3.4.3 | k141_111_67 or k141_46_70 | -
Glycine Cleavage System | Glycine + NAD+ + 5,6,7,8-Tetrahydrofolate => CO2 + 5,10-Methylenetetrahydrofolate + NADH + Ammonium | cytosol | 1.4.4.2, 1.8.1.4, 2.1.2.10 | k141_118_27 or (k141_111_63 and k141_118_27 and k141_153_66 and k141_47_66) | -
Methylenetetrahydrofolate dehydrogenase (NADP) | 5,10-Methylenetetrahydrofolate + NADP+ <=> 5,10-Methenyltetrahydrofolate + NADPH | cytosol | 1.5.1.5 | k141_111_67 or k141_46_70 | -
Methenyltetrahydrofolate cyclohydrolase | H2O + 5,10-Methenyltetrahydrofolate => 10-Formyltetrahydrofolate + H+ | cytosol | 1.5.1.15, 3.5.4.9 | k141_46_70 | -
Tetrahydrofolate aminomethyltransferase | H2O + 5,10-Methenyltetrahydrofolate => 5-Formyltetrahydrofolate + H+ | cytosol | 2.1.2.10 | k141_48_15 | -
Aminomethyltransferase | 5-Formyltetrahydrofolate + H+ => H2O + 5,10-Methenyltetrahydrofolate | cytosol | 2.1.2.10 | k141_153_66 | -
5 formethyltetrahydrofolate cyclo ligase | 5-Formyltetrahydrofolate + ATP => ADP + 5,10-Methenyltetrahydrofolate + Phosphate | cytosol | 6.3.3.2 | k141_12_45 | -
5-Formyltetrahydrofolate | 5-Formyltetrahydrofolate + L-Glutamate => N-Formyl-L-glutamate + 5,6,7,8-Tetrahydrofolate | cytosol | 2.1.2.5 | k141_142_107 | -
Methylenetetrahydrofolate dehydrogenase  NAD | 5,10-Methylenetetrahydrofolate + NAD+ => 5,10-Methenyltetrahydrofolate + NADH | cytosol | 1.5.1.15 | k141_46_70 | -
5,10-methylenetetrahydrofolate reductase (NADH) | 2 H+ + 5,10-Methylenetetrahydrofolate + NADH => 5-Methyltetrahydrofolate + NAD+ | cytosol | 1.5.1.20 | k141_145_47 | -
5 10 methylenetetrahydrofolatereductase  NADPH | 2 H+ + 5,10-Methylenetetrahydrofolate + NADPH => 5-Methyltetrahydrofolate + NADP+ | cytosol | 1.5.1.20 | k141_177_7 or k141_72_7 | -
Glycolaldehyde dehydrogenase | Glycolaldehyde + H2O + NAD+ => Glycolate + 2 H+ + NADH | cytosol | 1.2.1.21 | k141_129_31 or k141_145_6 | -
2-amino-4-hydroxy-6-hydroxymethyldihydropteridine diphosphokinase | 2 Amino 4 hydroxy 6 hydroxymethyl 7 8 dihydropteridine + ATP => 2 Amino 4 hydroxy 6 hydroxymethyl 7 8 dihydropteridine diphosphate + AMP + H+ | cytosol | - | k141_107_7 or k141_171_131 or k141_47_7 | -
Dihydropteroate synthase | 2 Amino 4 hydroxy 6 hydroxymethyl 7 8 dihydropteridine diphosphate + 4-Aminobenzoate => Dihydropteroate + Diphosphate | cytosol | 2.5.1.15 | k141_171_131 | -

Subsystem: Folate Metabolism